4-nitrophenol degradation II in an organism or community that the file does not name
Subsystem of SRR22360816_bin.25 (ParkinsonLab/Chicken_microbiome), a genome-scale metabolic model of an organism or community that the file does not name. It holds 3 reactions and 1 gene.

reaction | equation | compartment | EC | gene rule | PMID
rxn02141_c0: 3-oxoadipate:NAD+ oxidoreductase | H+ + NADH + Maleylacetate → NAD + 3-Oxoadipate | cytosol | 1.3.1.32 | k141_96311_4138_2714 | -
rxn02142_c0: 3-oxoadipate:NADP+ oxidoreductase | H+ + NADPH + Maleylacetate → NADP + 3-Oxoadipate | cytosol | 1.3.1.32 | k141_96311_4138_2714 | -
rxn16086_c0: maleylacetate reductase | H+ + NADH + 5-Methylmaleylacetate → NAD + 2-Methyl-3-oxoadipate | cytosol | 1.3.1.32 | k141_96311_4138_2714 | -